AGORA2 Enterococcus faecalis ERV63: Zeatin biosynthesis
Organism: Enterococcus faecalis ERV63
3 reactions and 3 genes.

1. 2-Isopentenyl-diphosphate:ATP delta2-isopentenyltransferase (2IPDPIPT)
   ATP + Dimethylallyl diphosphate + proton ⇌ Isopentenyladenosine-5-triphosphate + Diphosphate  (cytosol)
   Genes: HMPREF1336_RS15005 or WP_002418388.1

2. O-Acetyl-L-serine acetate-lyase (adding N6-substituted adenine) (ASAL)
   O-Acetyl-L-serine + trans-Zeatin ⇌ Acetate + proton + Lupinate  (cytosol)
   Genes: WP_002363948.1

3. 2-Isopentenyl-diphosphate:ADP delta2-isopentenyltransferase (IPDPIPT)
   ADP + Dimethylallyl diphosphate + proton ⇌ Isopnetenyladenosine-5-diphosphate + Diphosphate  (cytosol)
   Genes: WP_002418388.1 or HMPREF1336_RS15005

Genes: HMPREF1336_RS15005, WP_002418388.1, WP_002363948.1